One subsystem of EMBL GEMs Clostridium botulinum A str Hall, a genome-scale metabolic model of Clostridium botulinum A str Hall: 35 reactions and 21 genes.
The model file names no subsystems; reactions are grouped by the subsystem or pathway that their identifiers have in BiGG, VMH, KEGG or MetaCyc, so a group may be only a fragment of its pathway.

- Acetoacetate [extracellular space] + H+ [extracellular space] ⇌ Acetoacetate [cytosol] + H+ [cytosol]. Acetoacetate transport via proton symport, no gene assigned.
- Acetaldehyde [extracellular space] ⇌ Acetaldehyde [cytosol]. Acetaldehyde reversible transport, spontaneous (no gene).
- L-Alanine [extracellular space] + H+ [extracellular space] ⇌ L-Alanine [cytosol] + H+ [cytosol]. L alanine reversible transport via proton symport, encoded by YP_001387153.1 or YP_001387199.1 or YP_001388289.1 or YP_001388634.1.
- L-Alanine [extracellular space] + Sodium [extracellular space] → L-Alanine [cytosol] + Sodium [cytosol]. Alanine-Sodium symporter, encoded by YP_001388289.1.
- D Arabinose [extracellular space] ⇌ D Arabinose [cytosol]. D arabinose reversible transport, no gene assigned.
- L-Arginine [extracellular space] + H+ [extracellular space] → L-Arginine [cytosol] + H+ [cytosol]. L arganine reversible transport via proton symport, encoded by YP_001386348.1.
- Butyrate (n-C4:0) [extracellular space] + H+ [extracellular space] ⇌ Butyrate (n-C4:0) [cytosol] + H+ [cytosol]. Butyrate transport via proton symport, reversible, no gene assigned.
- Benzoate [extracellular space] ⇌ Benzoate [cytosol]. Benzoate transport (diffusion), spontaneous (no gene).
- 1,5-Diaminopentane [cytosol] + H+ [extracellular space] + L-Lysine [extracellular space] → H+ [cytosol] + L-Lysine [cytosol] + 1,5-Diaminopentane [extracellular space]. Lysine/Cadaverine antiporter, no gene assigned.
- CO2 [extracellular space] ⇌ CO2 [cytosol]. CO2 transporter via diffusion, spontaneous (no gene).
- Carbon monoxide [cytosol] ⇌ Carbon monoxide [extracellular space]. CO transporter via diffusion, no gene assigned.
- Deoxycytidine [extracellular space] + H+ [extracellular space] → Deoxycytidine [cytosol] + H+ [cytosol]. Deoxycytidine transport in via proton symport, encoded by YP_001386530.1.
- H+ [extracellular space] + D-Lactate [extracellular space] ⇌ H+ [cytosol] + D-Lactate [cytosol]. D lactate transport via proton symport, encoded by YP_001386926.1.
- ATP [cytosol] + H2O [cytosol] + Deoxyribose [extracellular space] → ADP [cytosol] + H+ [cytosol] + Phosphate [cytosol] + Deoxyribose [cytosol]. Deoxyribose transport via ABC system, no gene assigned.
- Ethanolamine [extracellular space] ⇌ Ethanolamine [cytosol]. Ethanolamine transport via diffusion  extracellular, no gene assigned.
- D-Glyceraldehyde [extracellular space] ⇌ D-Glyceraldehyde [cytosol]. Glyceraldehyde facilitated diffusion, no gene assigned.
- Glycine [extracellular space] + H+ [extracellular space] ⇌ Glycine [cytosol] + H+ [cytosol]. Glycine reversible transport via proton symport, encoded by YP_001388289.1 or YP_001388634.1.
- Guanine [extracellular space] + H+ [extracellular space] → Guanine [cytosol] + H+ [cytosol]. Guanine reversible transport via proton symport, encoded by YP_001388633.1.
- H2O [extracellular space] ⇌ H2O [cytosol]. H2O transport via diffusion, spontaneous (no gene).
- Hydrogen sulfide [extracellular space] ⇌ Hydrogen sulfide [cytosol]. H2St, spontaneous (no gene).
- H+ [extracellular space] + Hypoxanthine [extracellular space] → H+ [cytosol] + Hypoxanthine [cytosol]. Hypoxanthine reversible transport via proton symport, encoded by YP_001388633.1.
- H+ [extracellular space] + Potassium [extracellular space] → H+ [cytosol] + Potassium [cytosol]. Potassium reversible transport  via proton symport, encoded by YP_001387221.1 or YP_001388862.1 or (YP_001388862.1 and YP_001388863.1).
- H+ [extracellular space] + L-Lysine [extracellular space] → H+ [cytosol] + L-Lysine [cytosol]. L lysine reversible transport via proton symport, encoded by YP_001386205.1.
- Sodium [cytosol] + H+ [extracellular space] → H+ [cytosol] + Sodium [extracellular space]. Sodium proton antiporter  HNA is 11, encoded by YP_001386314.1 or YP_001387620.1 or YP_001389127.1.
- Ammonium [extracellular space] ⇌ Ammonium [cytosol]. Ammonia reversible transport, spontaneous (no gene).
- Nitric oxide [extracellular space] ⇌ Nitric oxide [cytosol]. NO transport (diffusion), no gene assigned.
- O2 [extracellular space] ⇌ O2 [cytosol]. O2 transport  diffusion, spontaneous (no gene).
- H+ [extracellular space] + (R)-Pantothenate [extracellular space] ⇌ H+ [cytosol] + (R)-Pantothenate [cytosol]. Pantothenate reversible transport via proton symport, encoded by YP_001389304.1.
- Sodium [extracellular space] + (R)-Pantothenate [extracellular space] ⇌ Sodium [cytosol] + (R)-Pantothenate [cytosol]. Pantothenate sodium symporter, encoded by YP_001386320.1.
- Ornithine [cytosol] + Putrescine [extracellular space] ⇌ Putrescine [cytosol] + Ornithine [extracellular space]. Putrescine/ornithine antiporter, encoded by YP_001387277.1.
- Sodium [extracellular space] + L-Serine [extracellular space] → Sodium [cytosol] + L-Serine [cytosol]. L-serine via sodium symport, encoded by YP_001389131.1.
- Spermidine [cytosol] + H+ [extracellular space] → H+ [cytosol] + Spermidine [extracellular space]. Spermidine transport out via proton antiport, encoded by YP_001387239.1.
- H+ [extracellular space] + Succinate [extracellular space] ⇌ H+ [cytosol] + Succinate [cytosol]. Succinate transport via proton symport, encoded by YP_001386503.1.
- Sodium [extracellular space] + L-Threonine [extracellular space] → Sodium [cytosol] + L-Threonine [cytosol]. L-threonine  via sodium symport, encoded by YP_001389131.1.
- H+ [extracellular space] + Uridine [extracellular space] → H+ [cytosol] + Uridine [cytosol]. Uridine transport in via proton symport, encoded by YP_001386530.1.

Subsystem: Transport, extracellular